Quinone Biosynthesis in an organism or community that the file does not name
Subsystem of zebraGEM2_model (sysbiolux/IDARE-QuickStart), a genome-scale metabolic model of an organism or community that the file does not name. It holds 6 reactions and 4 genes.
The model file names no subsystems; reactions are grouped by the subsystem or pathway that their identifiers have in BiGG, VMH, KEGG or MetaCyc, so a group may be only a fragment of its pathway.

1. UbiA prenyltransferase family protein [mitochondria], EC 2.5.1.39
   4-Hydroxybenzoate + All trans Decaprenyl diphosphate → 3 Hexaprenyl 4 hydroxybenzoate C37H53O3 + Diphosphate  (mitochondrial matrix)
   Genes: coq2

2. 3 Hexaprenyl 4 5 dihydroxybenzoate hydroxylase mitochondrial
   0.5 O2 [cytoplasm] + 3 Hexaprenyl 4 hydroxybenzoate C37H53O3 [mitochondrial matrix] → 3 Hexaprenyl 4 5 dihydroxybenzoate C37H53O4 [mitochondrial matrix]

3. S-adenosyl-L-methionine:3-hexaprenyl-4,5-dihydroxylate O-methyltransferase [mitochondria], EC 2.1.1.114
   3 Hexaprenyl 4 5 dihydroxybenzoate C37H53O4 + S-Adenosyl-L-methionine → 3 Hexaprenyl 4 hydroxy 5 methoxybenzoate C38H55O4 + S-Adenosyl-L-homocysteine + H+  (mitochondrial matrix)
   Genes: coq3

4. 3 Hexaprenyl 4 hydroxy 5 methoxybenzoate decarboxylase mitochondrial, EC 4.1.1
   3 Hexaprenyl 4 hydroxy 5 methoxybenzoate C38H55O4 → 2 Hexaprenyl 6 methoxyphenol C37H56O2 + CO2  (mitochondrial matrix)

5. monooxygenase family protein [mitochondria]
   2 Hexaprenyl 6 methoxyphenol C37H56O2 + O2 → 2-Hexaprenyl-6-methoxy-1,4-benzoquinone + H2O  (mitochondrial matrix)
   Genes: coq6

6. UbiE/COQ5 methyltransferase family [mitochondria]
   2-Hexaprenyl-6-methoxy-1,4-benzoquinone + S-Adenosyl-L-methionine → 2-Hexaprenyl-3-methyl-6-methoxy-1,4-benzoquinone + S-Adenosyl-L-homocysteine  (mitochondrial matrix)
   Genes: coq5